One subsystem of ecoli (jotech/gapseq), a genome-scale metabolic model of an organism or community that the file does not name: 17 reactions and 2 genes.

1. Acyl-CoA:2-acyl-sn-glycerol-3-phosphate O-acyltransferase, EC 2.3.1.51
   Acyl-CoA + 2-Acyl-sn-glycerol 3-phosphate → H+ + CoA + 1,2-diacyl-sn-glycerol 3-phosphate  (cytosol)
   Genes: NP_417490.1 or NP_418299.1

2. 1-tetradecanoyl-sn-glycerol 3-phosphate O-acyltransferase (n-C12:0), EC 2.3.1.51
   H+ + Dodecanoyl-ACP + 1-dodecanoyl-sn-glycerol 3-phosphate → ACP + 1,2-didodecanoyl-sn-glycerol 3-phosphate  (cytosol)
   Genes: NP_417490.1 or NP_418299.1

3. 1-tetradecanoyl-sn-glycerol 3-phosphate O-acyltransferase (n-C14:0), EC 2.3.1.51
   H+ + Myristoyl-ACP + 1-tetradecanoyl-sn-glycerol 3-phosphate ⇌ ACP + 1,2-ditetradecanoyl-sn-glycerol 3-phosphate  (cytosol)
   Genes: NP_417490.1 or NP_418299.1

4. 1-tetradec-7-enoyl-sn-glycerol 3-phosphate O-acyltransferase (n-C14:1), EC 2.3.1.51
   Tetradecenoyl-ACP + 1-tetradec-7-enoyl-sn-glycerol 3-phosphate → ACP + 1,2-ditetradec-7-enoyl-sn-glycerol 3-phosphate  (cytosol)
   Genes: NP_417490.1 or NP_418299.1

5. 1-hexadecanoyl-sn-glycerol 3-phosphate O-acyltransferase (n-C16:0), EC 2.3.1.51
   Palmitoyl-ACP + 1-hexadecanoyl-sn-glycerol 3-phosphate → ACP + 1,2-dihexadecanoyl-sn-glycerol 3-phosphate  (cytosol)
   Genes: NP_417490.1 or NP_418299.1

6. 1-hexadec-7-enoyl-sn-glycerol 3-phosphate O-acyltransferase (n-C16:1), EC 2.3.1.51
   Hexadecenoyl-ACP + 1-hexadec-9-enoyl-sn-glycerol 3-phosphate → ACP + 1,2-dihexadec-9-enoyl-sn-glycerol 3-phosphate  (cytosol)
   Genes: NP_417490.1 or NP_418299.1

7. 1-octadecanoyl-sn-glycerol 3-phosphate O-acyltransferase (n-C18:0), EC 2.3.1.51
   H+ + Octadecanoyl-ACP + 1-octadecanoyl-sn-glycerol 3-phosphate → ACP + 1,2-dioctadecanoyl-sn-glycerol 3-phosphate  (cytosol)
   Genes: NP_417490.1 or NP_418299.1

8. 1-octadec-7-enoyl-sn-glycerol 3-phosphate O-acyltransferase (n-C18:1), EC 2.3.1.51
   Octadecenoyl-ACP + 1-octadec-11-enoyl-sn-glycerol 3-phosphate → ACP + 1,2-dioctadec-11-enoyl-sn-glycerol 3-phosphate  (cytosol)
   Genes: NP_417490.1 or NP_418299.1

9. palmitoyl-1-acylglycerol-3-phosphate O-acyltransferase, EC 2.3.1.51
   Palmitoyl-CoA + 1-hexadecanoyl-sn-glycerol 3-phosphate → CoA + 1,2-dihexadecanoyl-sn-glycerol 3-phosphate  (cytosol)
   Genes: NP_417490.1 or NP_418299.1

10. myristoyl-1-acylglycerol-3-phosphate O-acyltransferase, EC 2.3.1.51
   H+ + Myristoyl-CoA + 1-tetradecanoyl-sn-glycerol 3-phosphate → CoA + 1,2-ditetradecanoyl-sn-glycerol 3-phosphate  (cytosol)
   Genes: NP_417490.1 or NP_418299.1

11. stearoyl-1-acylglycerol-3-phosphate O-acyltransferase, EC 2.3.1.51
   H+ + strcoa + 1-octadecanoyl-sn-glycerol 3-phosphate → CoA + 1,2-dioctadecanoyl-sn-glycerol 3-phosphate  (cytosol)
   Genes: NP_417490.1 or NP_418299.1

12. isoheptadecanoyl-1-acylglycerol-3-phosphate O-acyltransferase, EC 2.3.1.51
   fa11coa + 1-isoheptadecanoyl-sn-glycerol 3-phosphate → H+ + CoA + 1,2-diisoheptadecanoyl-sn-glycerol 3-phosphate  (cytosol)
   Genes: NP_417490.1 or NP_418299.1

13. anteisoheptadecanoyl-1-acylglycerol-3-phosphate O-acyltransferase, EC 2.3.1.51
   fa12coa + 1-anteisoheptadecanoyl-sn-glycerol 3-phosphate → H+ + CoA + 1,2-dianteisoheptadecanoyl-sn-glycerol 3-phosphate  (cytosol)
   Genes: NP_417490.1 or NP_418299.1

14. isotetradecanoyl-1-acylglycerol-3-phosphate O-acyltransferase, EC 2.3.1.51
   fa1coa + 1-isotetradecanoyl-sn-glycerol 3-phosphate → H+ + CoA + 1,2-diisotetradecanoyl-sn-glycerol 3-phosphate  (cytosol)
   Genes: NP_417490.1 or NP_418299.1

15. isopentadecanoyl-1-acylglycerol-3-phosphate O-acyltransferase, EC 2.3.1.51
   fa3coa + 1-isopentadecanoyl-sn-glycerol 3-phosphate → H+ + CoA + 1,2-diisopentadecanoyl-sn-glycerol 3-phosphate  (cytosol)
   Genes: NP_417490.1 or NP_418299.1

16. anteisopentadecanoyl-1-acylglycerol-3-phosphate O-acyltransferase, EC 2.3.1.51
   fa4coa + 1-anteisopentadecanoyl-sn-glycerol 3-phosphate → H+ + CoA + 1,2-dianteisopentadecanoyl-sn-glycerol 3-phosphate  (cytosol)
   Genes: NP_417490.1 or NP_418299.1

17. isohexadecanoyl-1-acylglycerol-3-phosphate O-acyltransferase, EC 2.3.1.51
   fa6coa + 1-isohexadecanoyl-sn-glycerol 3-phosphate → H+ + CoA + 1,2-diisohexadecanoyl-sn-glycerol 3-phosphate  (cytosol)
   Genes: NP_417490.1 or NP_418299.1

Subsystem: palmitoleate biosynthesis III (cyanobacteria)